m9-EX_glc_e7.44-imipenem_7minContext_Model (extrevaro/e-merlin): Starch and sucrose metabolism
Organism: Pseudomonas putida KT2440
8 reactions and 6 genes.
The model file names no subsystems; reactions are grouped by the subsystem or pathway that their identifiers have in BiGG, VMH, KEGG or MetaCyc, so a group may be only a fragment of its pathway.

1. Glycogen synthase  ADPGlc   4 units
   4 ADPglucose C16H23N5O15P2 → 4 ADP C10H12N5O10P2 + 4 H+ + Glycogen 4 units linear glucan  (cytosol)
   Genes: PP_4050

2. 1 4 alpha glucan branching enzyme  glyg4n   bglyg4n
   Glycogen 4 units linear glucan → Branching glycogen 4 units  (cytosol)
   Genes: PP_4058

3. Glycogen phosphorylase  4 units
   Branching glycogen 4 units + 4 Phosphate → 4 D-Glucose 1-phosphate  (cytosol)
   Genes: PP_5041

4. Glycogen debranching enzyme  bglyg4n   glyg4n
   Branching glycogen 4 units → Glycogen 4 units linear glucan  (cytosol)
   Genes: PP_4055

5. Glycogen phosphorylase  4 units
   Glycogen 4 units linear glucan + 4 Phosphate → 4 D-Glucose 1-phosphate  (cytosol)
   Genes: PP_5041

6. Isoamylase
   Branching glycogen 4 units + H2O → Maltotetraose  (cytosol)
   Genes: PP_4055

7. RXN-12960
   ATP C10H12N5O13P3 + Maltose C12H22O11 → ADP C10H12N5O10P2 + H+ + Alpha-maltose 1-phosphate  (cytosol)
   Genes: PP_4059

8. Maltosyltransferase  4 units specific
   2 Alpha-maltose 1-phosphate → Glycogen 4 units linear glucan + 2 Phosphate  (cytosol)
   Genes: PP_4060

Genes: PP_4058, PP_5041, PP_4050, PP_4055, PP_4059, PP_4060